One subsystem of The Consensus Genome-Scale Metabolic Model of Yeast (ModelSEED/ModelSEEDDatabase), a genome-scale metabolic model of an organism or community that the file does not name: 216 reactions and 22 genes (part 1 of 2).

1. 4PP-IP5 pyrophosphorylation to 4,5-PP2-IP4, EC 2.7.4.21
   4-diphospho-1D-myo-inositol pentakisphosphate + ATP + 2 H+ → 4,5-bis(diphospho)-1D-myo-inositol tetrakisphosphate + ADP + H2O  (cytoplasm)
   Genes: COBRAProtein159
   Evidence: PMID 17412958

2. 5-diphosphoinositol-1,2,3,4,6-pentakisphosphate synthase, EC 2.7.4.21
   ATP + H+ + myo-inositol hexakisphosphate → 5-diphospho-1D-myo-inositol pentakisphosphate + ADP  (cytoplasm)
   Genes: COBRAProtein159
   Evidence: PMID 11956213

3. 6PP-IP5 pyrophosphorylation to 5,6-PP2-IP4, EC 2.7.4.21
   6-diphospho-1D-myo-inositol pentakisphosphate + ATP + 2 H+ → 5,6-bis(diphospho)-1D-myo-inositol tetrakisphosphate + ADP + H2O  (cytoplasm)
   Genes: COBRAProtein159
   Evidence: PMID 17412958

4. diphosphoinositol-1,3,4,6-tetrakisphosphate synthase, EC 2.7.4.21
   ATP + 5 H+ + myo-inositol 1,3,4,5,6-pentakisphosphate + 2 phosphate → 5,6-bis(diphospho)-1D-myo-inositol tetrakisphosphate + ADP + 2 H2O  (cytoplasm)
   Genes: COBRAProtein159
   Evidence: PMID 11956213

5. myo-inositol 1-phosphatase, EC 3.1.3.25
   1D-myo-inositol 1-phosphate + H2O → myo-inositol + phosphate  (cytoplasm)
   Genes: COBRAProtein193 or COBRAProtein404
   Evidence: PMID 10844654

6. CDP-diacylglycerol synthase (1-16:0, 2-16:1), ER membrane, EC 2.7.7.41
   H+ + phosphatidate (1-16:0, 2-16:1) + CTP ⇌ diphosphate + CDP-diacylglycerol (1-16:0, 2-16:1)  (endoplasmic reticulum membrane)
   Genes: COBRAProtein43
   Evidence: PMID 22345606

7. PI synthase (1-16:0, 2-16:1), ER membrane, EC 2.7.8.11
   CDP-diacylglycerol (1-16:0, 2-16:1) + myo-inositol → H+ + CMP + 1-phosphatidyl-1D-myo-inositol (1-16:0, 2-16:1)  (endoplasmic reticulum membrane)
   Genes: COBRAProtein896
   Evidence: PMID 22345606

8. CDP-diacylglycerol synthase (1-16:1, 2-16:1), ER membrane, EC 2.7.7.41
   H+ + phosphatidate (1-16:1, 2-16:1) + CTP ⇌ diphosphate + CDP-diacylglycerol (1-16:1, 2-16:1)  (endoplasmic reticulum membrane)
   Genes: COBRAProtein43
   Evidence: PMID 22345606

9. PI synthase (1-16:1, 2-16:1), ER membrane, EC 2.7.8.11
   CDP-diacylglycerol (1-16:1, 2-16:1) + myo-inositol → H+ + CMP + 1-phosphatidyl-1D-myo-inositol (1-16:1, 2-16:1)  (endoplasmic reticulum membrane)
   Genes: COBRAProtein896
   Evidence: PMID 22345606

10. CDP-diacylglycerol synthase (1-18:0, 2-16:1), ER membrane, EC 2.7.7.41
   H+ + phosphatidate (1-18:0, 2-16:1) + CTP ⇌ diphosphate + CDP-diacylglycerol (1-18:0, 2-16:1)  (endoplasmic reticulum membrane)
   Genes: COBRAProtein43
   Evidence: PMID 22345606

11. PI synthase (1-18:0, 2-16:1), ER membrane, EC 2.7.8.11
   CDP-diacylglycerol (1-18:0, 2-16:1) + myo-inositol → H+ + CMP + 1-phosphatidyl-1D-myo-inositol (1-18:0, 2-16:1)  (endoplasmic reticulum membrane)
   Genes: COBRAProtein896
   Evidence: PMID 22345606

12. CDP-diacylglycerol synthase (1-18:1, 2-16:1), ER membrane, EC 2.7.7.41
   H+ + phosphatidate (1-18:1, 2-16:1) + CTP ⇌ diphosphate + CDP-diacylglycerol (1-18:1, 2-16:1)  (endoplasmic reticulum membrane)
   Genes: COBRAProtein43
   Evidence: PMID 22345606

13. PI synthase (1-18:1, 2-16:1), ER membrane, EC 2.7.8.11
   CDP-diacylglycerol (1-18:1, 2-16:1) + myo-inositol → H+ + CMP + 1-phosphatidyl-1D-myo-inositol (1-18:1, 2-16:1)  (endoplasmic reticulum membrane)
   Genes: COBRAProtein896
   Evidence: PMID 22345606

14. CDP-diacylglycerol synthase (1-16:0, 2-18:1), ER membrane, EC 2.7.7.41
   H+ + phosphatidate (1-16:0, 2-18:1) + CTP ⇌ diphosphate + CDP-diacylglycerol (1-16:0, 2-18:1)  (endoplasmic reticulum membrane)
   Genes: COBRAProtein43
   Evidence: PMID 22345606

15. PI synthase (1-16:0, 2-18:1), ER membrane, EC 2.7.8.11
   CDP-diacylglycerol (1-16:0, 2-18:1) + myo-inositol → H+ + CMP + 1-phosphatidyl-1D-myo-inositol (1-16:0, 2-18:1)  (endoplasmic reticulum membrane)
   Genes: COBRAProtein896
   Evidence: PMID 22345606

16. CDP-diacylglycerol synthase (1-16:1, 2-18:1), ER membrane, EC 2.7.7.41
   H+ + phosphatidate (1-16:1, 2-18:1) + CTP ⇌ diphosphate + CDP-diacylglycerol (1-16:1, 2-18:1)  (endoplasmic reticulum membrane)
   Genes: COBRAProtein43
   Evidence: PMID 22345606

17. PI synthase (1-16:1, 2-18:1), ER membrane, EC 2.7.8.11
   CDP-diacylglycerol (1-16:1, 2-18:1) + myo-inositol → H+ + CMP + 1-phosphatidyl-1D-myo-inositol (1-16:1, 2-18:1)  (endoplasmic reticulum membrane)
   Genes: COBRAProtein896
   Evidence: PMID 22345606

18. CDP-diacylglycerol synthase (1-18:0, 2-18:1), ER membrane, EC 2.7.7.41
   H+ + phosphatidate (1-18:0, 2-18:1) + CTP ⇌ diphosphate + CDP-diacylglycerol (1-18:0, 2-18:1)  (endoplasmic reticulum membrane)
   Genes: COBRAProtein43
   Evidence: PMID 22345606

19. PI synthase (1-18:0, 2-18:1), ER membrane, EC 2.7.8.11
   CDP-diacylglycerol (1-18:0, 2-18:1) + myo-inositol → H+ + CMP + 1-phosphatidyl-1D-myo-inositol (1-18:0, 2-18:1)  (endoplasmic reticulum membrane)
   Genes: COBRAProtein896
   Evidence: PMID 22345606

20. CDP-diacylglycerol synthase (1-18:1, 2-18:1), ER membrane, EC 2.7.7.41
   H+ + phosphatidate (1-18:1, 2-18:1) + CTP ⇌ diphosphate + CDP-diacylglycerol (1-18:1, 2-18:1)  (endoplasmic reticulum membrane)
   Genes: COBRAProtein43
   Evidence: PMID 22345606

21. PI synthase (1-18:1, 2-18:1), ER membrane, EC 2.7.8.11
   CDP-diacylglycerol (1-18:1, 2-18:1) + myo-inositol → H+ + CMP + 1-phosphatidyl-1D-myo-inositol (1-18:1, 2-18:1)  (endoplasmic reticulum membrane)
   Genes: COBRAProtein896
   Evidence: PMID 22345606

22. CDP-diacylglycerol synthase (1-16:0, 2-16:1), mitochondrial membrane, EC 2.7.7.41
   phosphatidate (1-16:0, 2-16:1) + CTP + H+ ⇌ diphosphate + CDP-diacylglycerol (1-16:0, 2-16:1)  (mitochondrial membrane)
   Genes: COBRAProtein43
   Evidence: PMID 22345606

23. CDP-diacylglycerol synthase (1-16:1, 2-16:1), mitochondrial membrane, EC 2.7.7.41
   CTP + H+ + phosphatidate (1-16:1, 2-16:1) ⇌ diphosphate + CDP-diacylglycerol (1-16:1, 2-16:1)  (mitochondrial membrane)
   Genes: COBRAProtein43
   Evidence: PMID 22345606

24. CDP-diacylglycerol synthase (1-18:0, 2-16:1), mitochondrial membrane, EC 2.7.7.41
   CTP + H+ + phosphatidate (1-18:0, 2-16:1) ⇌ diphosphate + CDP-diacylglycerol (1-18:0, 2-16:1)  (mitochondrial membrane)
   Genes: COBRAProtein43
   Evidence: PMID 22345606

25. CDP-diacylglycerol synthase (1-18:1, 2-16:1), mitochondrial membrane, EC 2.7.7.41
   CTP + H+ + phosphatidate (1-18:1, 2-16:1) ⇌ diphosphate + CDP-diacylglycerol (1-18:1, 2-16:1)  (mitochondrial membrane)
   Genes: COBRAProtein43
   Evidence: PMID 22345606

26. CDP-diacylglycerol synthase (1-16:0, 2-18:1), mitochondrial membrane, EC 2.7.7.41
   CTP + H+ + phosphatidate (1-16:0, 2-18:1) ⇌ diphosphate + CDP-diacylglycerol (1-16:0, 2-18:1)  (mitochondrial membrane)
   Genes: COBRAProtein43
   Evidence: PMID 22345606

27. CDP-diacylglycerol synthase (1-16:1, 2-18:1), mitochondrial membrane, EC 2.7.7.41
   CTP + H+ + phosphatidate (1-16:1, 2-18:1) ⇌ diphosphate + CDP-diacylglycerol (1-16:1, 2-18:1)  (mitochondrial membrane)
   Genes: COBRAProtein43
   Evidence: PMID 22345606

28. phosphatidylinositol 4-kinase (1-16:0, 2-16:1), vacuolar membrane, EC 2.7.1.67
   1-phosphatidyl-1D-myo-inositol (1-16:0, 2-16:1) + ATP → H+ + ADP + 1-phosphatidyl-1D-myo-inositol 4-phosphate (1-16:0, 2-16:1)  (vacuolar membrane)
   Genes: COBRAProtein470
   Evidence: PMID 22345606

29. phosphatidylinositol 4-kinase (1-16:1, 2-16:1), vacuolar membrane, EC 2.7.1.67
   ATP + 1-phosphatidyl-1D-myo-inositol (1-16:1, 2-16:1) → H+ + ADP + 1-phosphatidyl-1D-myo-inositol 4-phosphate (1-16:1, 2-16:1)  (vacuolar membrane)
   Genes: COBRAProtein470
   Evidence: PMID 22345606

30. phosphatidylinositol 4-kinase (1-18:0, 2-16:1), vacuolar membrane, EC 2.7.1.67
   ATP + 1-phosphatidyl-1D-myo-inositol (1-18:0, 2-16:1) → H+ + ADP + 1-phosphatidyl-1D-myo-inositol 4-phosphate (1-18:0, 2-16:1)  (vacuolar membrane)
   Genes: COBRAProtein470
   Evidence: PMID 22345606

31. phosphatidylinositol 4-kinase (1-18:1, 2-16:1), vacuolar membrane, EC 2.7.1.67
   ATP + 1-phosphatidyl-1D-myo-inositol (1-18:1, 2-16:1) → H+ + ADP + 1-phosphatidyl-1D-myo-inositol 4-phosphate (1-18:1, 2-16:1)  (vacuolar membrane)
   Genes: COBRAProtein470
   Evidence: PMID 22345606

32. phosphatidylinositol 4-kinase (1-16:0, 2-18:1), vacuolar membrane, EC 2.7.1.67
   ATP + 1-phosphatidyl-1D-myo-inositol (1-16:0, 2-18:1) → H+ + ADP + 1-phosphatidyl-1D-myo-inositol 4-phosphate (1-16:0, 2-18:1)  (vacuolar membrane)
   Genes: COBRAProtein470
   Evidence: PMID 22345606

33. phosphatidylinositol 4-kinase (1-16:1, 2-18:1), vacuolar membrane, EC 2.7.1.67
   ATP + 1-phosphatidyl-1D-myo-inositol (1-16:1, 2-18:1) → H+ + ADP + 1-phosphatidyl-1D-myo-inositol 4-phosphate (1-16:1, 2-18:1)  (vacuolar membrane)
   Genes: COBRAProtein470
   Evidence: PMID 22345606

34. phosphatidylinositol 4-kinase (1-18:0, 2-18:1), vacuolar membrane, EC 2.7.1.67
   ATP + 1-phosphatidyl-1D-myo-inositol (1-18:0, 2-18:1) → H+ + ADP + 1-phosphatidyl-1D-myo-inositol 4-phosphate (1-18:0, 2-18:1)  (vacuolar membrane)
   Genes: COBRAProtein470
   Evidence: PMID 22345606

35. phosphatidylinositol 4-kinase (1-18:1, 2-18:1), vacuolar membrane, EC 2.7.1.67
   ATP + 1-phosphatidyl-1D-myo-inositol (1-18:1, 2-18:1) → H+ + ADP + 1-phosphatidyl-1D-myo-inositol 4-phosphate (1-18:1, 2-18:1)  (vacuolar membrane)
   Genes: COBRAProtein470
   Evidence: PMID 22345606

36. phosphatidylinositol 4-kinase (1-16:0, 2-16:1), nucleus, EC 2.7.1.67
   ATP + 1-phosphatidyl-1D-myo-inositol (1-16:0, 2-16:1) → ADP + H+ + 1-phosphatidyl-1D-myo-inositol 4-phosphate (1-16:0, 2-16:1)  (nucleus)
   Genes: COBRAProtein739
   Evidence: PMID 22345606

37. PI 4-P 5-kinase (1-16:0, 2-16:1), nucleus, EC 2.7.1.68
   ATP + 1-phosphatidyl-1D-myo-inositol 4-phosphate (1-16:0, 2-16:1) → ADP + H+ + 1-phosphatidyl-1D-myo-inositol 4,5-bisphosphate (1-16:0, 2-16:1)  (nucleus)
   Genes: COBRAProtein183
   Evidence: PMID 22345606

38. PI 4,5-P2 phospholipase C (1-16:0, 2-16:1), nucleus, EC 3.1.4.11
   H2O + 1-phosphatidyl-1D-myo-inositol 4,5-bisphosphate (1-16:0, 2-16:1) → 1D-myo-inositol 1,4,5-trisphosphate + H+ + diglyceride (1-16:0, 2-16:1)  (nucleus)
   Genes: COBRAProtein877
   Evidence: PMID 17382260

39. inositol-1,4,5-triphosphate 6-kinase, nucleus, EC 2.7.1.151
   1D-myo-inositol 1,4,5-trisphosphate + ATP + H+ → 1D-myo-inositol 1,4,5,6-tetrakisphosphate + ADP  (nucleus)
   Genes: COBRAProtein178
   Evidence: PMID 11956213

40. inositol-1,4,5,6- tetrakisphosphate 3-kinase, nucleus, EC 2.7.1.151
   1D-myo-inositol 1,4,5,6-tetrakisphosphate + ATP + H+ → ADP + myo-inositol 1,3,4,5,6-pentakisphosphate  (nucleus)
   Genes: COBRAProtein178
   Evidence: PMID 11956213

41. inositol-1,3,4,5,6-pentakisphosphate 2-kinase, EC 2.7.1.158
   ATP + H+ + myo-inositol 1,3,4,5,6-pentakisphosphate → ADP + myo-inositol hexakisphosphate  (nucleus)
   Genes: COBRAProtein200
   Evidence: PMID 10960485

42. inositol-1,4,5-trisphosphate 3-kinase, nucleus, EC 2.7.1.151
   1D-myo-inositol 1,4,5-trisphosphate + ATP + H+ → 1D-myo-inositol 1,3,4,5-tetrakisphosphate + ADP  (nucleus)
   Genes: COBRAProtein178
   Evidence: PMID 11956213

43. inositol-1,3,4,5-triphosphate 6-kinase, nucleus, EC 2.7.1.151
   1D-myo-inositol 1,3,4,5-tetrakisphosphate + ATP + H+ → ADP + myo-inositol 1,3,4,5,6-pentakisphosphate  (nucleus)
   Genes: COBRAProtein178
   Evidence: PMID 11956213

44. phosphatidylinositol 4-kinase (1-16:1, 2-16:1), nucleus, EC 2.7.1.67
   ATP + 1-phosphatidyl-1D-myo-inositol (1-16:1, 2-16:1) → ADP + H+ + 1-phosphatidyl-1D-myo-inositol 4-phosphate (1-16:1, 2-16:1)  (nucleus)
   Genes: COBRAProtein739
   Evidence: PMID 22345606

45. PI 4-P 5-kinase (1-16:1, 2-16:1), nucleus, EC 2.7.1.68
   ATP + 1-phosphatidyl-1D-myo-inositol 4-phosphate (1-16:1, 2-16:1) → ADP + H+ + 1-phosphatidyl-1D-myo-inositol 4,5-bisphosphate (1-16:1, 2-16:1)  (nucleus)
   Genes: COBRAProtein183
   Evidence: PMID 22345606

46. PI 4,5-P2 phospholipase C (1-16:1, 2-16:1), nucleus, EC 3.1.4.11
   H2O + 1-phosphatidyl-1D-myo-inositol 4,5-bisphosphate (1-16:1, 2-16:1) → 1D-myo-inositol 1,4,5-trisphosphate + H+ + diglyceride (1-16:1, 2-16:1)  (nucleus)
   Genes: COBRAProtein877
   Evidence: PMID 17382260

47. phosphatidylinositol 4-kinase (1-18:0, 2-16:1), nucleus, EC 2.7.1.67
   ATP + 1-phosphatidyl-1D-myo-inositol (1-18:0, 2-16:1) → ADP + H+ + 1-phosphatidyl-1D-myo-inositol 4-phosphate (1-18:0, 2-16:1)  (nucleus)
   Genes: COBRAProtein739
   Evidence: PMID 22345606

48. PI 4-P 5-kinase (1-18:0, 2-16:1), nucleus, EC 2.7.1.68
   ATP + 1-phosphatidyl-1D-myo-inositol 4-phosphate (1-18:0, 2-16:1) → ADP + H+ + 1-phosphatidyl-1D-myo-inositol 4,5-bisphosphate (1-18:0, 2-16:1)  (nucleus)
   Genes: COBRAProtein183
   Evidence: PMID 22345606

49. PI 4,5-P2 phospholipase C (1-18:0, 2-16:1), nucleus, EC 3.1.4.11
   H2O + 1-phosphatidyl-1D-myo-inositol 4,5-bisphosphate (1-18:0, 2-16:1) → 1D-myo-inositol 1,4,5-trisphosphate + H+ + diglyceride (1-18:0, 2-16:1)  (nucleus)
   Genes: COBRAProtein877
   Evidence: PMID 17382260

50. phosphatidylinositol 4-kinase (1-18:1, 2-16:1), nucleus, EC 2.7.1.67
   ATP + 1-phosphatidyl-1D-myo-inositol (1-18:1, 2-16:1) → ADP + H+ + 1-phosphatidyl-1D-myo-inositol 4-phosphate (1-18:1, 2-16:1)  (nucleus)
   Genes: COBRAProtein739
   Evidence: PMID 22345606

51. PI 4-P 5-kinase (1-18:1, 2-16:1), nucleus, EC 2.7.1.68
   ATP + 1-phosphatidyl-1D-myo-inositol 4-phosphate (1-18:1, 2-16:1) → ADP + H+ + 1-phosphatidyl-1D-myo-inositol 4,5-bisphosphate (1-18:1, 2-16:1)  (nucleus)
   Genes: COBRAProtein183
   Evidence: PMID 22345606

52. PI 4,5-P2 phospholipase C (1-18:1, 2-16:1), nucleus, EC 3.1.4.11
   H2O + 1-phosphatidyl-1D-myo-inositol 4,5-bisphosphate (1-18:1, 2-16:1) → 1D-myo-inositol 1,4,5-trisphosphate + H+ + diglyceride (1-18:1, 2-16:1)  (nucleus)
   Genes: COBRAProtein877
   Evidence: PMID 17382260

53. phosphatidylinositol 4-kinase (1-16:0, 2-18:1), nucleus, EC 2.7.1.67
   ATP + 1-phosphatidyl-1D-myo-inositol (1-16:0, 2-18:1) → ADP + H+ + 1-phosphatidyl-1D-myo-inositol 4-phosphate (1-16:0, 2-18:1)  (nucleus)
   Genes: COBRAProtein739
   Evidence: PMID 22345606

54. PI 4-P 5-kinase (1-16:0, 2-18:1), nucleus, EC 2.7.1.68
   ATP + 1-phosphatidyl-1D-myo-inositol 4-phosphate (1-16:0, 2-18:1) → ADP + H+ + 1-phosphatidyl-1D-myo-inositol 4,5-bisphosphate (1-16:0, 2-18:1)  (nucleus)
   Genes: COBRAProtein183
   Evidence: PMID 22345606

55. PI 4,5-P2 phospholipase C (1-16:0, 2-18:1), nucleus, EC 3.1.4.11
   H2O + 1-phosphatidyl-1D-myo-inositol 4,5-bisphosphate (1-16:0, 2-18:1) → 1D-myo-inositol 1,4,5-trisphosphate + H+ + diglyceride (1-16:0, 2-18:1)  (nucleus)
   Genes: COBRAProtein877
   Evidence: PMID 17382260

56. phosphatidylinositol 4-kinase (1-16:1, 2-18:1), nucleus, EC 2.7.1.67
   ATP + 1-phosphatidyl-1D-myo-inositol (1-16:1, 2-18:1) → ADP + H+ + 1-phosphatidyl-1D-myo-inositol 4-phosphate (1-16:1, 2-18:1)  (nucleus)
   Genes: COBRAProtein739
   Evidence: PMID 22345606

57. PI 4-P 5-kinase (1-16:1, 2-18:1), nucleus, EC 2.7.1.68
   ATP + 1-phosphatidyl-1D-myo-inositol 4-phosphate (1-16:1, 2-18:1) → ADP + H+ + 1-phosphatidyl-1D-myo-inositol 4,5-bisphosphate (1-16:1, 2-18:1)  (nucleus)
   Genes: COBRAProtein183
   Evidence: PMID 22345606

58. PI 4,5-P2 phospholipase C (1-16:1, 2-18:1), nucleus, EC 3.1.4.11
   H2O + 1-phosphatidyl-1D-myo-inositol 4,5-bisphosphate (1-16:1, 2-18:1) → 1D-myo-inositol 1,4,5-trisphosphate + H+ + diglyceride (1-16:1, 2-18:1)  (nucleus)
   Genes: COBRAProtein877
   Evidence: PMID 17382260

59. phosphatidylinositol 4-kinase (1-18:0, 2-18:1), nucleus, EC 2.7.1.67
   ATP + 1-phosphatidyl-1D-myo-inositol (1-18:0, 2-18:1) → ADP + H+ + 1-phosphatidyl-1D-myo-inositol 4-phosphate (1-18:0, 2-18:1)  (nucleus)
   Genes: COBRAProtein739
   Evidence: PMID 22345606

60. PI 4-P 5-kinase (1-18:0, 2-18:1), nucleus, EC 2.7.1.68
   ATP + 1-phosphatidyl-1D-myo-inositol 4-phosphate (1-18:0, 2-18:1) → ADP + H+ + 1-phosphatidyl-1D-myo-inositol 4,5-bisphosphate (1-18:0, 2-18:1)  (nucleus)
   Genes: COBRAProtein183
   Evidence: PMID 22345606

61. PI 4,5-P2 phospholipase C (1-18:0, 2-18:1), nucleus, EC 3.1.4.11
   H2O + 1-phosphatidyl-1D-myo-inositol 4,5-bisphosphate (1-18:0, 2-18:1) → 1D-myo-inositol 1,4,5-trisphosphate + H+ + diglyceride (1-18:0, 2-18:1)  (nucleus)
   Genes: COBRAProtein877
   Evidence: PMID 17382260

62. phosphatidylinositol 4-kinase (1-18:1, 2-18:1), nucleus, EC 2.7.1.67
   ATP + 1-phosphatidyl-1D-myo-inositol (1-18:1, 2-18:1) → ADP + H+ + 1-phosphatidyl-1D-myo-inositol 4-phosphate (1-18:1, 2-18:1)  (nucleus)
   Genes: COBRAProtein739
   Evidence: PMID 22345606

63. PI 4-P 5-kinase (1-18:1, 2-18:1), nucleus, EC 2.7.1.68
   ATP + 1-phosphatidyl-1D-myo-inositol 4-phosphate (1-18:1, 2-18:1) → ADP + H+ + 1-phosphatidyl-1D-myo-inositol 4,5-bisphosphate (1-18:1, 2-18:1)  (nucleus)
   Genes: COBRAProtein183
   Evidence: PMID 22345606

64. PI 4,5-P2 phospholipase C (1-18:1, 2-18:1), nucleus, EC 3.1.4.11
   H2O + 1-phosphatidyl-1D-myo-inositol 4,5-bisphosphate (1-18:1, 2-18:1) → 1D-myo-inositol 1,4,5-trisphosphate + H+ + diglyceride (1-18:1, 2-18:1)  (nucleus)
   Genes: COBRAProtein877
   Evidence: PMID 17382260

65. phosphatidylinositol 3-kinase (1-16:0, 2-16:1), vacuolar membrane, EC 2.7.1.137, 2.7.11.1
   1-phosphatidyl-1D-myo-inositol (1-16:0, 2-16:1) + ATP → H+ + ADP + 1-phosphatidyl-1D-myo-inositol 3-phosphate (1-16:0, 2-16:1)  (vacuolar membrane)
   Genes: COBRAProtein58 and COBRAProtein618
   Evidence: PMID 22345606

66. PI 3-P 5-kinase (1-16:0, 2-16:1), vacuolar membrane, EC 2.7.1.150
   ATP + 1-phosphatidyl-1D-myo-inositol 3-phosphate (1-16:0, 2-16:1) → H+ + ADP + 1-phosphatidyl-1D-myo-inositol 3,5-bisphosphate (1-16:0, 2-16:1)  (vacuolar membrane)
   Genes: COBRAProtein297
   Evidence: PMID 22345606

67. phosphatidylinositol 3-kinase (1-16:1, 2-16:1), vacuolar membrane, EC 2.7.1.137, 2.7.11.1
   ATP + 1-phosphatidyl-1D-myo-inositol (1-16:1, 2-16:1) → H+ + ADP + 1-phosphatidyl-1D-myo-inositol 3-phosphate (1-16:1, 2-16:1)  (vacuolar membrane)
   Genes: COBRAProtein58 and COBRAProtein618
   Evidence: PMID 22345606

68. PI 3-P 5-kinase (1-16:1, 2-16:1), vacuolar membrane, EC 2.7.1.150
   ATP + 1-phosphatidyl-1D-myo-inositol 3-phosphate (1-16:1, 2-16:1) → H+ + ADP + 1-phosphatidyl-1D-myo-inositol 3,5-bisphosphate (1-16:1, 2-16:1)  (vacuolar membrane)
   Genes: COBRAProtein297
   Evidence: PMID 22345606

69. phosphatidylinositol 3-kinase (1-18:0, 2-16:1), vacuolar membrane, EC 2.7.1.137, 2.7.11.1
   ATP + 1-phosphatidyl-1D-myo-inositol (1-18:0, 2-16:1) → H+ + ADP + 1-phosphatidyl-1D-myo-inositol 3-phosphate (1-18:0, 2-16:1)  (vacuolar membrane)
   Genes: COBRAProtein58 and COBRAProtein618
   Evidence: PMID 22345606

70. PI 3-P 5-kinase (1-18:0, 2-16:1), vacuolar membrane, EC 2.7.1.150
   ATP + 1-phosphatidyl-1D-myo-inositol 3-phosphate (1-18:0, 2-16:1) → H+ + ADP + 1-phosphatidyl-1D-myo-inositol 3,5-bisphosphate (1-18:0, 2-16:1)  (vacuolar membrane)
   Genes: COBRAProtein297
   Evidence: PMID 22345606

71. phosphatidylinositol 3-kinase (1-18:1, 2-16:1), vacuolar membrane, EC 2.7.1.137, 2.7.11.1
   ATP + 1-phosphatidyl-1D-myo-inositol (1-18:1, 2-16:1) → H+ + ADP + 1-phosphatidyl-1D-myo-inositol 3-phosphate (1-18:1, 2-16:1)  (vacuolar membrane)
   Genes: COBRAProtein58 and COBRAProtein618
   Evidence: PMID 22345606

72. PI 3-P 5-kinase (1-18:1, 2-16:1), vacuolar membrane, EC 2.7.1.150
   ATP + 1-phosphatidyl-1D-myo-inositol 3-phosphate (1-18:1, 2-16:1) → H+ + ADP + 1-phosphatidyl-1D-myo-inositol 3,5-bisphosphate (1-18:1, 2-16:1)  (vacuolar membrane)
   Genes: COBRAProtein297
   Evidence: PMID 22345606

73. phosphatidylinositol 3-kinase (1-16:0, 2-18:1), vacuolar membrane, EC 2.7.1.137, 2.7.11.1
   ATP + 1-phosphatidyl-1D-myo-inositol (1-16:0, 2-18:1) → H+ + ADP + 1-phosphatidyl-1D-myo-inositol 3-phosphate (1-16:0, 2-18:1)  (vacuolar membrane)
   Genes: COBRAProtein58 and COBRAProtein618
   Evidence: PMID 22345606

74. PI 3-P 5-kinase (1-16:0, 2-18:1), vacuolar membrane, EC 2.7.1.150
   ATP + 1-phosphatidyl-1D-myo-inositol 3-phosphate (1-16:0, 2-18:1) → H+ + ADP + 1-phosphatidyl-1D-myo-inositol 3,5-bisphosphate (1-16:0, 2-18:1)  (vacuolar membrane)
   Genes: COBRAProtein297
   Evidence: PMID 22345606

75. phosphatidylinositol 3-kinase (1-16:1, 2-18:1), vacuolar membrane, EC 2.7.1.137, 2.7.11.1
   ATP + 1-phosphatidyl-1D-myo-inositol (1-16:1, 2-18:1) → H+ + ADP + 1-phosphatidyl-1D-myo-inositol 3-phosphate (1-16:1, 2-18:1)  (vacuolar membrane)
   Genes: COBRAProtein58 and COBRAProtein618
   Evidence: PMID 22345606

76. PI 3-P 5-kinase (1-16:1, 2-18:1), vacuolar membrane, EC 2.7.1.150
   ATP + 1-phosphatidyl-1D-myo-inositol 3-phosphate (1-16:1, 2-18:1) → H+ + ADP + 1-phosphatidyl-1D-myo-inositol 3,5-bisphosphate (1-16:1, 2-18:1)  (vacuolar membrane)
   Genes: COBRAProtein297
   Evidence: PMID 22345606

77. phosphatidylinositol 3-kinase (1-18:0, 2-18:1), vacuolar membrane, EC 2.7.1.137, 2.7.11.1
   ATP + 1-phosphatidyl-1D-myo-inositol (1-18:0, 2-18:1) → H+ + ADP + 1-phosphatidyl-1D-myo-inositol 3-phosphate (1-18:0, 2-18:1)  (vacuolar membrane)
   Genes: COBRAProtein58 and COBRAProtein618
   Evidence: PMID 22345606

78. PI 3-P 5-kinase (1-18:0, 2-18:1), vacuolar membrane, EC 2.7.1.150
   ATP + 1-phosphatidyl-1D-myo-inositol 3-phosphate (1-18:0, 2-18:1) → H+ + ADP + 1-phosphatidyl-1D-myo-inositol 3,5-bisphosphate (1-18:0, 2-18:1)  (vacuolar membrane)
   Genes: COBRAProtein297
   Evidence: PMID 22345606

79. phosphatidylinositol 3-kinase (1-18:1, 2-18:1), vacuolar membrane, EC 2.7.1.137, 2.7.11.1
   ATP + 1-phosphatidyl-1D-myo-inositol (1-18:1, 2-18:1) → H+ + ADP + 1-phosphatidyl-1D-myo-inositol 3-phosphate (1-18:1, 2-18:1)  (vacuolar membrane)
   Genes: COBRAProtein58 and COBRAProtein618
   Evidence: PMID 22345606

80. PI 3-P 5-kinase (1-18:1, 2-18:1), vacuolar membrane, EC 2.7.1.150
   ATP + 1-phosphatidyl-1D-myo-inositol 3-phosphate (1-18:1, 2-18:1) → H+ + ADP + 1-phosphatidyl-1D-myo-inositol 3,5-bisphosphate (1-18:1, 2-18:1)  (vacuolar membrane)
   Genes: COBRAProtein297
   Evidence: PMID 22345606

81. PI 4,5-P2 phospholipase C (1-16:0, 2-16:1), cytoplasm, EC 3.1.4.11
   H2O + 1-phosphatidyl-1D-myo-inositol 4,5-bisphosphate (1-16:0, 2-16:1) → H+ + diglyceride (1-16:0, 2-16:1) + 1D-myo-inositol 1,4,5-trisphosphate  (cytoplasm)
   Genes: COBRAProtein877
   Evidence: PMID 17382260

82. PI 4,5-P2 phospholipase C (1-16:1, 2-16:1), cytoplasm, EC 3.1.4.11
   H2O + 1-phosphatidyl-1D-myo-inositol 4,5-bisphosphate (1-16:1, 2-16:1) → H+ + 1D-myo-inositol 1,4,5-trisphosphate + diglyceride (1-16:1, 2-16:1)  (cytoplasm)
   Genes: COBRAProtein877
   Evidence: PMID 17382260

83. PI 4,5-P2 phospholipase C (1-18:0, 2-16:1), cytoplasm, EC 3.1.4.11
   H2O + 1-phosphatidyl-1D-myo-inositol 4,5-bisphosphate (1-18:0, 2-16:1) → H+ + 1D-myo-inositol 1,4,5-trisphosphate + diglyceride (1-18:0, 2-16:1)  (cytoplasm)
   Genes: COBRAProtein877
   Evidence: PMID 17382260

84. PI 4,5-P2 phospholipase C (1-18:1, 2-16:1), cytoplasm, EC 3.1.4.11
   H2O + 1-phosphatidyl-1D-myo-inositol 4,5-bisphosphate (1-18:1, 2-16:1) → H+ + 1D-myo-inositol 1,4,5-trisphosphate + diglyceride (1-18:1, 2-16:1)  (cytoplasm)
   Genes: COBRAProtein877
   Evidence: PMID 17382260

85. PI 4,5-P2 phospholipase C (1-16:0, 2-18:1), cytoplasm, EC 3.1.4.11
   H2O + 1-phosphatidyl-1D-myo-inositol 4,5-bisphosphate (1-16:0, 2-18:1) → H+ + 1D-myo-inositol 1,4,5-trisphosphate + diglyceride (1-16:0, 2-18:1)  (cytoplasm)
   Genes: COBRAProtein877
   Evidence: PMID 17382260

86. PI 4,5-P2 phospholipase C (1-16:1, 2-18:1), cytoplasm, EC 3.1.4.11
   H2O + 1-phosphatidyl-1D-myo-inositol 4,5-bisphosphate (1-16:1, 2-18:1) → H+ + 1D-myo-inositol 1,4,5-trisphosphate + diglyceride (1-16:1, 2-18:1)  (cytoplasm)
   Genes: COBRAProtein877
   Evidence: PMID 17382260

87. PI 4,5-P2 phospholipase C (1-18:0, 2-18:1), cytoplasm, EC 3.1.4.11
   H2O + 1-phosphatidyl-1D-myo-inositol 4,5-bisphosphate (1-18:0, 2-18:1) → H+ + 1D-myo-inositol 1,4,5-trisphosphate + diglyceride (1-18:0, 2-18:1)  (cytoplasm)
   Genes: COBRAProtein877
   Evidence: PMID 17382260

88. PI 4,5-P2 phospholipase C (1-18:1, 2-18:1), cytoplasm, EC 3.1.4.11
   H2O + 1-phosphatidyl-1D-myo-inositol 4,5-bisphosphate (1-18:1, 2-18:1) → H+ + 1D-myo-inositol 1,4,5-trisphosphate + diglyceride (1-18:1, 2-18:1)  (cytoplasm)
   Genes: COBRAProtein877
   Evidence: PMID 17382260

89. PI 3-P phosphatase (1-16:0, 2-16:1), ER membrane, EC 3.1.3.-
   H2O + 1-phosphatidyl-1D-myo-inositol 3-phosphate (1-16:0, 2-16:1) → phosphate + 1-phosphatidyl-1D-myo-inositol (1-16:0, 2-16:1)  (endoplasmic reticulum membrane)
   Genes: COBRAProtein554
   Evidence: PMID 22345606

90. PI 3-P phosphatase (1-16:1, 2-16:1), ER membrane, EC 3.1.3.-
   H2O + 1-phosphatidyl-1D-myo-inositol 3-phosphate (1-16:1, 2-16:1) → phosphate + 1-phosphatidyl-1D-myo-inositol (1-16:1, 2-16:1)  (endoplasmic reticulum membrane)
   Genes: COBRAProtein554
   Evidence: PMID 22345606

91. PI 3-P phosphatase (1-18:0, 2-16:1), ER membrane, EC 3.1.3.-
   H2O + 1-phosphatidyl-1D-myo-inositol 3-phosphate (1-18:0, 2-16:1) → phosphate + 1-phosphatidyl-1D-myo-inositol (1-18:0, 2-16:1)  (endoplasmic reticulum membrane)
   Genes: COBRAProtein554
   Evidence: PMID 22345606

92. PI 3-P phosphatase (1-18:1, 2-16:1), ER membrane, EC 3.1.3.-
   H2O + 1-phosphatidyl-1D-myo-inositol 3-phosphate (1-18:1, 2-16:1) → phosphate + 1-phosphatidyl-1D-myo-inositol (1-18:1, 2-16:1)  (endoplasmic reticulum membrane)
   Genes: COBRAProtein554
   Evidence: PMID 22345606

93. PI 3-P phosphatase (1-16:0, 2-18:1), ER membrane, EC 3.1.3.-
   H2O + 1-phosphatidyl-1D-myo-inositol 3-phosphate (1-16:0, 2-18:1) → phosphate + 1-phosphatidyl-1D-myo-inositol (1-16:0, 2-18:1)  (endoplasmic reticulum membrane)
   Genes: COBRAProtein554
   Evidence: PMID 22345606

94. PI 3-P phosphatase (1-16:1, 2-18:1), ER membrane, EC 3.1.3.-
   H2O + 1-phosphatidyl-1D-myo-inositol 3-phosphate (1-16:1, 2-18:1) → phosphate + 1-phosphatidyl-1D-myo-inositol (1-16:1, 2-18:1)  (endoplasmic reticulum membrane)
   Genes: COBRAProtein554
   Evidence: PMID 22345606

95. PI 3-P phosphatase (1-18:0, 2-18:1), ER membrane, EC 3.1.3.-
   H2O + 1-phosphatidyl-1D-myo-inositol 3-phosphate (1-18:0, 2-18:1) → phosphate + 1-phosphatidyl-1D-myo-inositol (1-18:0, 2-18:1)  (endoplasmic reticulum membrane)
   Genes: COBRAProtein554
   Evidence: PMID 22345606

96. PI 3-P phosphatase (1-18:1, 2-18:1), ER membrane, EC 3.1.3.-
   H2O + 1-phosphatidyl-1D-myo-inositol 3-phosphate (1-18:1, 2-18:1) → phosphate + 1-phosphatidyl-1D-myo-inositol (1-18:1, 2-18:1)  (endoplasmic reticulum membrane)
   Genes: COBRAProtein554
   Evidence: PMID 22345606

97. PI 3-P phosphatase (1-16:0, 2-16:1), Golgi membrane, EC 3.1.3.-
   H2O + 1-phosphatidyl-1D-myo-inositol 3-phosphate (1-16:0, 2-16:1) → phosphate + 1-phosphatidyl-1D-myo-inositol (1-16:0, 2-16:1)  (Golgi membrane)
   Genes: COBRAProtein554
   Evidence: PMID 22345606

98. phosphatidylinositol 4-kinase (1-16:0, 2-16:1), Golgi membrane, EC 2.7.1.67
   1-phosphatidyl-1D-myo-inositol (1-16:0, 2-16:1) + ATP → H+ + ADP + 1-phosphatidyl-1D-myo-inositol 4-phosphate (1-16:0, 2-16:1)  (Golgi membrane)
   Genes: COBRAProtein211 and COBRAProtein739
   Evidence: PMID 22345606

99. PI 4-P phosphatase (1-16:0, 2-16:1), Golgi membrane, EC 3.1.3.-
   H2O + 1-phosphatidyl-1D-myo-inositol 4-phosphate (1-16:0, 2-16:1) → phosphate + 1-phosphatidyl-1D-myo-inositol (1-16:0, 2-16:1)  (Golgi membrane)
   Genes: COBRAProtein554
   Evidence: PMID 22345606

100. PI 3-P phosphatase (1-16:1, 2-16:1), Golgi membrane, EC 3.1.3.-
   H2O + 1-phosphatidyl-1D-myo-inositol 3-phosphate (1-16:1, 2-16:1) → phosphate + 1-phosphatidyl-1D-myo-inositol (1-16:1, 2-16:1)  (Golgi membrane)
   Genes: COBRAProtein554
   Evidence: PMID 22345606

101. phosphatidylinositol 4-kinase (1-16:1, 2-16:1), Golgi membrane, EC 2.7.1.67
   ATP + 1-phosphatidyl-1D-myo-inositol (1-16:1, 2-16:1) → H+ + ADP + 1-phosphatidyl-1D-myo-inositol 4-phosphate (1-16:1, 2-16:1)  (Golgi membrane)
   Genes: COBRAProtein211 and COBRAProtein739
   Evidence: PMID 22345606

102. PI 4-P phosphatase (1-16:1, 2-16:1), Golgi membrane, EC 3.1.3.-
   H2O + 1-phosphatidyl-1D-myo-inositol 4-phosphate (1-16:1, 2-16:1) → phosphate + 1-phosphatidyl-1D-myo-inositol (1-16:1, 2-16:1)  (Golgi membrane)
   Genes: COBRAProtein554
   Evidence: PMID 22345606

103. PI 3-P phosphatase (1-18:0, 2-16:1), Golgi membrane, EC 3.1.3.-
   H2O + 1-phosphatidyl-1D-myo-inositol 3-phosphate (1-18:0, 2-16:1) → phosphate + 1-phosphatidyl-1D-myo-inositol (1-18:0, 2-16:1)  (Golgi membrane)
   Genes: COBRAProtein554
   Evidence: PMID 22345606

104. phosphatidylinositol 4-kinase (1-18:0, 2-16:1), Golgi membrane, EC 2.7.1.67
   ATP + 1-phosphatidyl-1D-myo-inositol (1-18:0, 2-16:1) → H+ + ADP + 1-phosphatidyl-1D-myo-inositol 4-phosphate (1-18:0, 2-16:1)  (Golgi membrane)
   Genes: COBRAProtein211 and COBRAProtein739
   Evidence: PMID 22345606

105. PI 4-P phosphatase (1-18:0, 2-16:1), Golgi membrane, EC 3.1.3.-
   H2O + 1-phosphatidyl-1D-myo-inositol 4-phosphate (1-18:0, 2-16:1) → phosphate + 1-phosphatidyl-1D-myo-inositol (1-18:0, 2-16:1)  (Golgi membrane)
   Genes: COBRAProtein554
   Evidence: PMID 22345606

106. PI 3-P phosphatase (1-18:1, 2-16:1), Golgi membrane, EC 3.1.3.-
   H2O + 1-phosphatidyl-1D-myo-inositol 3-phosphate (1-18:1, 2-16:1) → phosphate + 1-phosphatidyl-1D-myo-inositol (1-18:1, 2-16:1)  (Golgi membrane)
   Genes: COBRAProtein554
   Evidence: PMID 22345606

107. phosphatidylinositol 4-kinase (1-18:1, 2-16:1), Golgi membrane, EC 2.7.1.67
   ATP + 1-phosphatidyl-1D-myo-inositol (1-18:1, 2-16:1) → H+ + ADP + 1-phosphatidyl-1D-myo-inositol 4-phosphate (1-18:1, 2-16:1)  (Golgi membrane)
   Genes: COBRAProtein211 and COBRAProtein739
   Evidence: PMID 22345606

108. PI 4-P phosphatase (1-18:1, 2-16:1), Golgi membrane, EC 3.1.3.-
   H2O + 1-phosphatidyl-1D-myo-inositol 4-phosphate (1-18:1, 2-16:1) → phosphate + 1-phosphatidyl-1D-myo-inositol (1-18:1, 2-16:1)  (Golgi membrane)
   Genes: COBRAProtein554
   Evidence: PMID 22345606

109. PI 3-P phosphatase (1-16:0, 2-18:1), Golgi membrane, EC 3.1.3.-
   H2O + 1-phosphatidyl-1D-myo-inositol 3-phosphate (1-16:0, 2-18:1) → phosphate + 1-phosphatidyl-1D-myo-inositol (1-16:0, 2-18:1)  (Golgi membrane)
   Genes: COBRAProtein554
   Evidence: PMID 22345606

110. phosphatidylinositol 4-kinase (1-16:0, 2-18:1), Golgi membrane, EC 2.7.1.67
   ATP + 1-phosphatidyl-1D-myo-inositol (1-16:0, 2-18:1) → H+ + ADP + 1-phosphatidyl-1D-myo-inositol 4-phosphate (1-16:0, 2-18:1)  (Golgi membrane)
   Genes: COBRAProtein211 and COBRAProtein739
   Evidence: PMID 22345606

111. PI 4-P phosphatase (1-16:0, 2-18:1), Golgi membrane, EC 3.1.3.-
   H2O + 1-phosphatidyl-1D-myo-inositol 4-phosphate (1-16:0, 2-18:1) → phosphate + 1-phosphatidyl-1D-myo-inositol (1-16:0, 2-18:1)  (Golgi membrane)
   Genes: COBRAProtein554
   Evidence: PMID 22345606

112. PI 3-P phosphatase (1-16:1, 2-18:1), Golgi membrane, EC 3.1.3.-
   H2O + 1-phosphatidyl-1D-myo-inositol 3-phosphate (1-16:1, 2-18:1) → phosphate + 1-phosphatidyl-1D-myo-inositol (1-16:1, 2-18:1)  (Golgi membrane)
   Genes: COBRAProtein554
   Evidence: PMID 22345606

113. phosphatidylinositol 4-kinase (1-16:1, 2-18:1), Golgi membrane, EC 2.7.1.67
   ATP + 1-phosphatidyl-1D-myo-inositol (1-16:1, 2-18:1) → H+ + ADP + 1-phosphatidyl-1D-myo-inositol 4-phosphate (1-16:1, 2-18:1)  (Golgi membrane)
   Genes: COBRAProtein211 and COBRAProtein739
   Evidence: PMID 22345606

114. PI 4-P phosphatase (1-16:1, 2-18:1), Golgi membrane, EC 3.1.3.-
   H2O + 1-phosphatidyl-1D-myo-inositol 4-phosphate (1-16:1, 2-18:1) → phosphate + 1-phosphatidyl-1D-myo-inositol (1-16:1, 2-18:1)  (Golgi membrane)
   Genes: COBRAProtein554
   Evidence: PMID 22345606

Subsystem: Phosphatidylinositol signaling system